Purine metabolism in Acinetobacter baumannii strain 470.3347
Subsystem of iCN718 strain model 470.3347, a genome-scale metabolic model of Acinetobacter baumannii strain 470.3347. It holds 41 reactions and 26 genes.

- AMP C10H12N5O7P + H2O -> Adenosine + Phosphate in the cytosol. 5'-nucleotidase (AMP) (EC 3.1.3.5), encoded by ABAYE1047 or ABAYE1886.
- Adenosine + H2O + H+ -> Inosine + Ammonium in the cytosol. Adenosine deaminase (EC 3.5.4.4), encoded by ABAYE2601 or ABAYE3101.
- DAMP C10H12N5O6P + H2O <-> Deoxyadenosine + Phosphate in the cytosol. 5'-nucleotidase (dAMP) (EC 3.1.3.5, 3.1.3.89), encoded by ABAYE1047 or ABAYE1886.
- Deoxyadenosine + H2O + H+ <-> Deoxyinosine + Ammonium in the cytosol. Deoxyadenosine deaminase (EC 3.5.4.4), encoded by ABAYE2601 or ABAYE3101.
- ATP C10H12N5O13P3 + IDP C10H11N4O11P2 <-> ADP C10H12N5O10P2 + ITP C10H11N4O14P3 in the cytosol. Nucleoside diphosphate kinase  ATPIDP (EC 2.7.4.6), encoded by ABAYE3267.
- H2O + ITP C10H11N4O14P3 -> H+ + IMP + Diphosphate in the cytosol. Nucleoside triphosphate pyrophosphorylase (itp) (EC 3.6.1.-, 3.6.1.8, 3.6.1.9), encoded by ABAYE3179.
- H2O + IMP -> Inosine + Phosphate in the cytosol. 5'-nucleotidase (IMP) (EC 3.1.3.5, 3.1.3.99), encoded by ABAYE1047 or ABAYE1886.
- ATP C10H12N5O13P3 + DIDP; 2'-deoxyinosine-5'-diphosphate(3-) <-> ADP C10H12N5O10P2 + DITP(4-) in the cytosol. Nucleoside-diphosphate kinase (ATP dIDP) (EC 2.7.4.6), encoded by ABAYE3267.
- DITP(4-) + H2O -> DIMP C10H12N4O7P + H+ + Diphosphate in the cytosol. Nucleoside triphosphate pyrophosphorylase (ditp) (EC 3.6.1.-, 3.6.1.66), encoded by ABAYE3179.
- ATP C10H12N5O13P3 + GTP C10H12N5O14P3 -> AMP C10H12N5O7P + Guanosine 3'-diphosphate 5'-triphosphate + H+ in the cytosol. GTP diphosphokinase (EC 2.7.6.5), encoded by ABAYE3181.
- H2O + Guanosine 3',5'-bis(diphosphate) <-> GDP C10H12N5O11P2 + Diphosphate in the cytosol. Guanosine-3',5'-bis(diphosphate) 3'-diphosphatase (EC 3.1.7.2), encoded by ABAYE0310.
- AMP C10H12N5O7P + ATP C10H12N5O13P3 <-> 2 ADP C10H12N5O10P2 in the cytosol. Adenylate kinase (EC 2.7.4.3), encoded by ABAYE2767.
- ADP C10H12N5O10P2 + Reduced thioredoxin -> DADP C10H12N5O9P2 + H2O + Oxidized thioredoxin in the cytosol. Ribonucleoside-diphosphate reductase (ADP) (EC 1.17.4.1), encoded by ABAYE3065 and ABAYE3067.
- ATP C10H12N5O13P3 + DADP C10H12N5O9P2 <-> ADP C10H12N5O10P2 + DATP C10H12N5O12P3 in the cytosol. Nucleoside-diphosphate kinase (ATP:dADP) (EC 2.7.4.6), encoded by ABAYE3267.
- DATP C10H12N5O12P3 + GMP C10H12N5O8P <-> DADP C10H12N5O9P2 + GDP C10H12N5O11P2 in the cytosol. Guanylate kinase  GMPdATP (EC 2.7.4.8), encoded by ABAYE0312.
- ATP C10H12N5O13P3 + DAMP C10H12N5O6P <-> ADP C10H12N5O10P2 + DADP C10H12N5O9P2 in the cytosol. Deoxyadenylate kinase (EC 2.7.4.11, 2.7.4.13, 2.7.4.3), encoded by ABAYE2767.
- ATP C10H12N5O13P3 + GDP C10H12N5O11P2 <-> ADP C10H12N5O10P2 + GTP C10H12N5O14P3 in the cytosol. Nucleoside-diphosphate kinase (ATP:GDP) (EC 2.7.4.6), encoded by ABAYE3267.
- GDP C10H12N5O11P2 + Reduced thioredoxin -> DGDP C10H12N5O10P2 + H2O + Oxidized thioredoxin in the cytosol. Ribonucleoside-diphosphate reductase (GDP) (EC 1.17.4.1), encoded by ABAYE3065 and ABAYE3067.
- ATP C10H12N5O13P3 + DGMP C10H12N5O7P <-> ADP C10H12N5O10P2 + DGDP C10H12N5O10P2 in the cytosol. Deoxyguanylate kinase (dGMP:ATP) (EC 2.7.4.12, 2.7.4.13, 2.7.4.8), encoded by ABAYE0312.
- ATP C10H12N5O13P3 + DGDP C10H12N5O10P2 <-> ADP C10H12N5O10P2 + DGTP C10H12N5O13P3 in the cytosol. Nucleoside-diphosphate kinase (ATP:dGDP) (EC 2.7.4.6), encoded by ABAYE3267.
- DGTP C10H12N5O13P3 + H2O -> Deoxyguanosine + Inorganic triphosphate in the cytosol. Nucleoside triphosphate tripolyhydrolase (EC 3.1.5.1), encoded by ABAYE0911.
- DGMP C10H12N5O7P + H2O <-> Deoxyguanosine + Phosphate in the cytosol. 5'-nucleotidase (dGMP) (EC 3.1.3.5, 3.1.3.89), encoded by ABAYE1047 or ABAYE1886.
- DGTP C10H12N5O13P3 + H2O -> DGMP C10H12N5O7P + H+ + Diphosphate in the cytosol. Nucleoside triphosphate pyrophosphorylase (dgtp) (EC 3.6.1.-, 3.6.1.19, 3.6.1.9), encoded by ABAYE3179.
- ADPribose C15H21N5O14P2 + H2O -> AMP C10H12N5O7P + 2 H+ + Alpha-D-Ribose 5-phosphate in the cytosol. ADPribose diphosphatase (EC 3.6.1.13), encoded by ABAYE3519.
- ATP C10H12N5O13P3 + Alpha-D-Ribose 5-phosphate <-> AMP C10H12N5O7P + H+ + 5-Phospho-alpha-D-ribose 1-diphosphate in the cytosol. Phosphoribosylpyrophosphate synthetase (EC 2.7.6.1), encoded by ABAYE1789 or ABAYE2981.
- Hypoxanthine + 5-Phospho-alpha-D-ribose 1-diphosphate -> IMP + Diphosphate in the cytosol. Hypoxanthine phosphoribosyltransferase (Hypoxanthine) (EC 2.4.2.8), encoded by ABAYE3887.
- 5-Phospho-alpha-D-ribose 1-diphosphate + Xanthine -> Diphosphate + Xanthosine 5'-phosphate in the cytosol. Xanthine phosphoribosyltransferase (EC 2.4.2.22, 2.4.2.8), encoded by ABAYE3887.
- H2O + Xanthosine 5'-phosphate -> Phosphate + Xanthosine in the cytosol. 5'-nucleotidase (XMP) (EC 3.1.3.5), encoded by ABAYE1047 or ABAYE1886.
- Adenine + 5-Phospho-alpha-D-ribose 1-diphosphate <-> AMP C10H12N5O7P + Diphosphate in the cytosol. Adenine phosphoribosyltransferase (EC 2.4.2.7, 2.4.2.8), encoded by ABAYE3887.
- P1,P4-Bis(5'-adenosyl) tetraphosphate + H2O -> 2 ADP C10H12N5O10P2 + 2 H+ in the cytosol. Ap4A hydrolase (EC 3.6.1.41), encoded by ABAYE0491.
- H2O + Hypoxanthine + Nicotinamide adenine dinucleotide <-> H+ + Nicotinamide adenine dinucleotide - reduced + Xanthine in the cytosol. Hypoxanthine dehydrogenase (EC 1.17.1.4), encoded by ABAYE1114 and ABAYE1115.
- H2O + Nicotinamide adenine dinucleotide + Xanthine <-> H+ + Nicotinamide adenine dinucleotide - reduced + Urate C5H4N4O3 in the cytosol. Xanthine dehydrogenase (EC 1.17.1.4), encoded by ABAYE1114 and ABAYE1115.
- Guanine + H2O + H+ <-> Ammonium + Xanthine in the cytosol. Guanine deaminase (EC 3.5.4.3), encoded by ABAYE3885.
- Guanosine 3,5-bis(diphosphate) + H+ + Phosphate -> Guanosine 3'-diphosphate 5'-triphosphate + H2O in the cytosol. Polyphosphate phosphohydrolase, encoded by ABAYE3154.
- GTP C10H12N5O14P3 + H2O -> GMP C10H12N5O8P + H+ + Diphosphate in the cytosol. Nucleoside triphosphate pyrophosphorylase (gtp) (EC 3.6.1.-, 3.6.1.8, 3.6.1.9), encoded by ABAYE3179.
- GMP C10H12N5O8P + H2O -> Guanosine + Phosphate in the cytosol. 5'-nucleotidase (GMP) (EC 3.1.3.5), encoded by ABAYE1047 or ABAYE1886.
- H2O + XTP -> H+ + Diphosphate + Xanthosine 5'-phosphate in the cytosol. Nucleoside triphosphate pyrophosphorylase (xtp) (EC 3.6.1.-, 3.6.1.66), encoded by ABAYE3179.
- 5-amino-1-(5-phospho-D-ribosyl)imidazole + CO2 <-> 5-amino-1-(5-phospho-D-ribosyl)imidazole-4-carboxylate + H+ in the cytosol. Phosphoribosylaminoimidazole carboxylase (EC 4.1.1.21), encoded by ABAYE1027.
- ATP C10H12N5O13P3 -> ADP C10H12N5O10P2 + Phosphate in the cytosol. ATPB, encoded by ABAYE3296.
- Allantoate + H2O + H+ <-> (-)-Ureidoglycolate + Urea CH4N2O in the cytosol. ATAH_1, encoded by ABAYE2292.
- H2O + 2 H+ + (-)-Ureidoglycolate -> CO2 + Glyoxylate + 2 Ammonium in the cytosol. Ureidoglycolate hydrolase (EC 3.5.1.116, 3.5.3.19), encoded by ABAYE0127.